One subsystem of KBase model GCF_001421015.2, a genome-scale metabolic model of Paenibacillus bovis: 3 reactions and 10 genes.
The model file names no subsystems; reactions are grouped by the subsystem or pathway that their identifiers have in BiGG, VMH, KEGG or MetaCyc, so a group may be only a fragment of its pathway.

1. Glutathione:hydrogen-peroxide oxidoreductase, EC 1.11.1.9
   H2O2 + 2 GSH -> 2 H2O + Oxidized glutathione  (cytosol)
   Genes: AR543_RS01075

2. glutathione gamma-glutamylaminopeptidase, EC 2.3.2.2, 3.4.19.13
   H2O + GSH <-> L-Glutamate + Cys-Gly  (cytosol)
   Genes: AR543_RS05310 and AR543_RS10930 and AR543_RS06870

3. L-cysteinylglycine dipeptidase, EC 3.4.11.1, 3.4.11.2, 3.4.11.23
   H2O + Cys-Gly <-> Glycine + L-Cysteine  (cytosol)
   Genes: (AR543_RS19525 and AR543_RS12340 and AR543_RS10775 and AR543_RS22015) or (AR543_RS17115 and AR543_RS08855)

Subsystem: Glutathione metabolism